One subsystem of AGORA 1.03 Bacteroides dorei DSM 17855, a genome-scale metabolic model of Bacteroides dorei DSM 17855: 15 reactions and 20 genes.

- D-ribulose 5-phosphate(2-) ⇌ D-Arabinose 5-phosphate in the cytosol. arabinose-5-phosphate isomerase (EC 5.3.1.13), encoded by 483217.6.peg.1520.
- L-arabinitol + Nicotinamide adenine dinucleotide phosphate ⇌ L-arabinose + proton + Nicotinamide adenine dinucleotide phosphate - reduced in the cytosol. L-arabinitol:NADP oxidoreductase, encoded by (483217.6.peg.1016 and 483217.6.peg.1017) or 483217.6.peg.1325 or 483217.6.peg.3116.
- L-arabinose ⇌ L-Ribulose in the cytosol. L-arabinose isomerase (EC 5.3.1.4, 5.3.1.5), encoded by 483217.6.peg.3462.
- D-Altronate → 2-Dehydro-3-deoxy-D-gluconate + Water in the cytosol. altronate hydrolase (EC 4.2.1.7), encoded by 483217.6.peg.2625.
- 2-Dehydro-3-deoxy-D-gluconate + ATP → 2-Dehydro-3-deoxy-D-gluconate 6-phosphate + ADP + proton in the cytosol. 2-dehydro-3-deoxygluconokinase (EC 2.7.1.178, 2.7.1.45), encoded by 483217.6.peg.1854 or 483217.6.peg.2623.
- D-glucuronate ⇌ D-Fructuronate in the cytosol. glucuronate isomerase (D-glucuronate) (EC 5.3.1.12), encoded by 483217.6.peg.2607.
- D-Mannonate + Nicotinamide adenine dinucleotide ⇌ D-Fructuronate + proton + Nicotinamide adenine dinucleotide - reduced in the cytosol. Mannonate oxidoreductase (EC 1.1.1.57), encoded by 483217.6.peg.1511.
- D-Galacturonate ⇌ D-Tagaturonate in the cytosol. glucuronate isomerase (D-galacturonate) (EC 5.3.1.12), encoded by 483217.6.peg.2607.
- D-Altronate + Nicotinamide adenine dinucleotide ⇌ proton + Nicotinamide adenine dinucleotide - reduced + D-Tagaturonate in the cytosol. tagaturonate reductase (EC 1.1.1.58), encoded by 483217.6.peg.2606 or 483217.6.peg.3158.
- D-Mannonate → 2-Dehydro-3-deoxy-D-gluconate + Water in the cytosol. D-mannonate hydrolyase (EC 4.2.1.8), encoded by 483217.6.peg.1512 or 483217.6.peg.2645.
- L-Ribulose 5-phosphate ⇌ L-Xylulose 5-phosphate in the cytosol. L-ribulose-5-phosphate 3-epimerase, encoded by 483217.6.peg.512.
- L-Ribulose 5-phosphate ⇌ D-xylulose 5-phosphate(2-) in the cytosol. L-ribulose-phosphate 4-epimerase (EC 5.1.3.4), encoded by 483217.6.peg.3463.
- ATP + L-xylulose ⇌ ADP + proton + L-Xylulose 1-phosphate in the cytosol. Rhamnulokinase, encoded by 483217.6.peg.1035.
- Water + 2 Nicotinamide adenine dinucleotide + UDPglucose ⇌ 3 proton + 2 Nicotinamide adenine dinucleotide - reduced + UDP-D-glucuronate in the cytosol. UDPglucoseNAD+ oxidoreductase, encoded by 483217.6.peg.2563.
- aldehydo-D-xylose ⇌ D-xylulose in the cytosol. xylose isomerase (EC 5.3.1.5), encoded by 483217.6.peg.811.

Genes: 483217.6.peg.1520, 483217.6.peg.1016, 483217.6.peg.1017, 483217.6.peg.1325, 483217.6.peg.3116, 483217.6.peg.2625, 483217.6.peg.3462, 483217.6.peg.1854, 483217.6.peg.2623, 483217.6.peg.2607, 483217.6.peg.1511, 483217.6.peg.1512, 483217.6.peg.2645, 483217.6.peg.512, 483217.6.peg.3463, 483217.6.peg.1035, 483217.6.peg.2606, 483217.6.peg.3158, 483217.6.peg.2563, 483217.6.peg.811

Subsystem: Pentose and glucuronate interconversions